Vitamin B6 metabolism in Lactobacillus crispatus
Subsystem of Lactobacillus crispatus strain UMNLC14 (Tjmoutinho/Lactobacillus), a genome-scale metabolic model of Lactobacillus crispatus. It holds 6 reactions and 4 genes.
The model file names no subsystems; reactions are grouped by the subsystem or pathway that their identifiers have in BiGG, VMH, KEGG or MetaCyc, so a group may be only a fragment of its pathway.

- H2O + NAD + D-Erythrose4-phosphate => NADH + 2 H+ + 4-Phosphoerythronate in the cytosol. D-erythrose 4-phosphate:NAD+ oxidoreductase (EC 1.2.1.72), encoded by 47770__SBML_DOTOSBML_DOT__peg_._1620.
- ATP + Pyridoxal <=> ADP + Pyridoxal phosphate + H+ in the cytosol. ATP:pyridoxal 5'-phosphotransferase (EC 2.7.1.35), encoded by 47770__SBML_DOTOSBML_DOT__peg_._782 or 47770__SBML_DOTOSBML_DOT__peg_._1347.
- H2O + 4-(Phosphonooxy)-threonine => Phosphate + 4-Hydroxy-L-threonine in the cytosol. O-Phospho-4-hydroxy-L-threonine phospho-lyase (adding water) (EC 4.2.3.1), encoded by 47770__SBML_DOTOSBML_DOT__peg_._1349.
- ATP + Pyridoxol <=> ADP + H+ + Pyridoxine phosphate in the cytosol. ATP:pyridoxine 5'-phosphotransferase (EC 2.7.1.-, 2.7.1.35), encoded by 47770__SBML_DOTOSBML_DOT__peg_._782 or 47770__SBML_DOTOSBML_DOT__peg_._1347.
- ATP + PM <=> ADP + H+ + Pyridoxamine phosphate in the cytosol. ATP:pyridoxal 5'-phosphotransferase (EC 2.7.1.35), encoded by 47770__SBML_DOTOSBML_DOT__peg_._782 or 47770__SBML_DOTOSBML_DOT__peg_._1347.
- L-Glutamine + Glyceraldehyde3-phosphate + D-Ribulose5-phosphate => 3 H2O + Phosphate + Pyridoxal phosphate + L-Glutamate + H+ in the cytosol. Pyridoxal 5-phosphate synthase, no gene assigned.